One subsystem of AGORA2 Enterococcus faecalis B1843, a genome-scale metabolic model of Enterococcus faecalis B1843, version 2.01: 7 reactions and 6 genes.

1. 4-hydroxy-tetrahydrodipicolinate synthase
   L-Aspartate 4-semialdehyde + Pyruvate <-> 4-hydroxy-tetrahydrodipicolinate + H2O + H+  (cytosol)
   Genes: 1157352.3.1147.peg

2. 4-hydroxy-tetrahydrodipicolinate reductase
   4-hydroxy-tetrahydrodipicolinate + H+ + NADH <-> H2O + NAD+ + 2,3,4,5-Tetrahydrodipicolinate  (cytosol)
   Genes: 1157352.3.1505.peg

3. L,L-diaminopimelate aminotransferase (irreversible)
   L-glutamate + H2O + H+ + 2,3,4,5-Tetrahydrodipicolinate -> LL-2,6-Diaminoheptanedioate + 2-Oxoglutarate  (cytosol)
   Genes: 1157352.3.1099.peg

4. diaminopimelate epimerase, EC 5.1.1.7
   LL-2,6-Diaminoheptanedioate <-> meso-2,6-Diaminoheptanedioate  (cytosol)
   Genes: S9M_RS06305

5. Acetyl-L,L-diaminopimelate aminotransferase, EC 2.6.1.-
   2-Oxoglutarate + N6-Acetyl-LL-2,6-diaminoheptanedioate <-> N Acetyl L 2 amino 6 oxopimelate + L-glutamate  (cytosol)
   Genes: 1157352.3.1100.peg

6. N-acetyl-L,L-diaminopimelate deacetylase irreversible
   H2O + N6-Acetyl-LL-2,6-diaminoheptanedioate -> LL-2,6-Diaminoheptanedioate + Acetate  (cytosol)
   Genes: 1157352.3.447_17.peg

7. lysine decarboxylase, EC 4.1.1.18
   H+ + L-lysine -> 1,5-Diaminopentane + CO2  (cytosol)

Subsystem: Lysine metabolism